protein (wtscott31/megasphaera-mjr8396c-gem): glucosylglycerol biosynthesis
Organism: an organism or community that the file does not name
8 reactions and 3 genes.

1. sn-Glycerol-3-phosphate:NAD+ 2-oxidoreductase (rxn00611_c0), EC 1.1.1.94
   H+ + NADH + Glycerone-phosphate => NAD + Glycerol-3-phosphate  (cytosol)
   Genes: WP_038443961.1

2. sn-Glycerol-3-phosphate:NADP+ 2-oxidoreductase (rxn00612_c0), EC 1.1.1.94
   H+ + NADPH + Glycerone-phosphate => NADP + Glycerol-3-phosphate  (cytosol)
   Genes: WP_038443961.1

3. ATP:alpha-D-glucose-1-phosphate adenylyltransferase (rxn00695_c0), EC 2.7.7.27
   ATP + Glucose-1-phosphate <=> PPi + ADPglucose  (cytosol)
   Genes: WP_003809465.1

4. alpha-D-Glucose 1-phosphate 1,6-phosphomutase (rxn00704_c0), EC 5.4.2.2
   Glucose-1-phosphate <=> D-glucose-6-phosphate  (cytosol)
   Genes: WP_033499400.1

5. D-Ribose 1,5-phosphomutase (rxn00778_c0), EC 5.4.2.2
   Ribose 1-phosphate <=> ribose-5-phosphate  (cytosol)
   Genes: WP_033499400.1

6. alpha-D-Hexose 1-phosphate 1,6-phosphomutase (rxn02379_c0), EC 5.4.2.2
   alpha-D-Hexose 1-phosphate <=> alpha-D-Hexose 6-phosphate  (cytosol)
   Genes: WP_033499400.1

7. alpha-D-glucose 1,6-phosphomutase (rxn12204_c0), EC 5.4.2.2
   Glucose-1-phosphate <=> beta-D-Glucose 6-phosphate  (cytosol)
   Genes: WP_033499400.1

8. D-Ribose 1,5-phosphomutase (rxn15115_c0), EC 5.4.2.2
   Ribose 1-phosphate <=> alpha-D-Ribose 5-phosphate  (cytosol)
   Genes: WP_033499400.1

Genes: WP_038443961.1, WP_003809465.1, WP_033499400.1